Alanine, aspartate and glutamate metabolism in Gardnerella vaginalis
Subsystem of 2702.522 (emmamglass/bacterialvaginosis_interactions), a genome-scale metabolic model of Gardnerella vaginalis. It holds 9 reactions and 13 genes.
The model file names no subsystems; reactions are grouped by the subsystem or pathway that their identifiers have in BiGG, VMH, KEGG or MetaCyc, so a group may be only a fragment of its pathway.
The model names genes by KEGG entries, such as gvg:HMPREF0421_20588. These are probably homologs, not this organism's own genes.

- Citrulline + ATP + L-Aspartate → L-Argininosuccinate + PPi + AMP + 2 H+ in the cytosol. ARGSS (EC 6.3.4.5), encoded by gvg:HMPREF0421_20588.
- L-Argininosuccinate ⇌ L-Arginine + Fumarate in the cytosol. 2-(Nomega-L-arginino)succinate arginine-lyase (fumarate-forming) (EC 4.3.2.1), encoded by gvh:HMPREF9231_0962.
- ATP + NH3 + L-Glutamate → ADP + L-Glutamine + Phosphate + H+ in the cytosol. Glutamate-Ammonia Ligase (EC 6.3.1.2), encoded by gvg:HMPREF0421_20432 or gvg:HMPREF0421_20521.
- H2O + L-Glutamine → NH3 + L-Glutamate in the cytosol. GLUN (EC 3.5.1.2, 3.5.1.38, 6.3.5.4), encoded by gvg:HMPREF0421_20758 or haxi:HAALTHF_04080n or gvg:HMPREF0421_20757.
- 2-Oxoglutarate + L-Alanine ⇌ Pyruvate + L-Glutamate in the cytosol. ALT (EC 2.6.1.2), encoded by gvg:HMPREF0421_20798 or gvg:HMPREF0421_20226.
- NADP + 2 L-Glutamate ⇌ NADPH + 2-Oxoglutarate + L-Glutamine + H+ in the cytosol. GOGAT (EC 1.4.1.13), encoded by pho:PH0876 or dps:DP0632.
- H2O + NADP + L-Glutamate ⇌ NADPH + NH3 + 2-Oxoglutarate + H+ in the cytosol. Glutamate Dehydrogenase 2 (EC 1.4.1.3, 1.4.1.4), encoded by pho:PH0876 or dps:DP0632.
- 2-Oxoglutarate + L-Aspartate ⇌ Oxaloacetate + L-Glutamate in the cytosol. 2-oxoglutarate-glutamate aminotransferase (EC 2.6.1.1), encoded by gvh:HMPREF9231_1230.
- L-Glutamine + D-fructose-6-phosphate ⇌ L-Glutamate + D-Glucosamine phosphate in the cytosol. Glucosamine--Fructose-6-Phosphate Aminotransferase (Isomerizing) (EC 2.6.1.16), encoded by gvg:HMPREF0421_20924.